One subsystem of 1249650.3 (emmamglass/PATHGENN), a genome-scale metabolic model of Ehrlichia chaffeensis str. West Paces: 14 reactions and 13 genes.
The model file names no subsystems; reactions are grouped by the subsystem or pathway that their identifiers have in BiGG, VMH, KEGG or MetaCyc, so a group may be only a fragment of its pathway.
The model names genes by KEGG entries, such as echa:ECHHL_0001. These are probably homologs, not this organism's own genes.

- UroporphyrinogenI + 4 H+ → CoproporphyrinogenI + 4 CO2 in the cytosol. RXN-10642 (EC 4.1.1.37), encoded by echa:ECHHL_0001.
- Protoporphyrin + Fe2+ ⇌ Heme + 2 H+ in the cytosol. FCLT (EC 4.99.1.1), encoded by ech:ECH_0395.
- H2O + Heme + Farnesyldiphosphate ⇌ hemeO + PPi + H+ in the cytosol. Heme O Biosynthesis (EC 2.5.1.-), encoded by ech:ECH_1004.
- L-Glutamate1-semialdehyde ⇌ 5-Aminolevulinate in the cytosol. (S)-4-Amino-5-oxopentanoate 4,5-aminomutase (EC 5.4.3.8), encoded by snr:SNOUR_37845.
- 2 5-Aminolevulinate → Porphobilinogen + 2 H2O + H+ in the cytosol. 5-Aminolevulinate hydro-lyase(adding 5-aminolevulinate and (EC 4.2.1.24), encoded by ech:ECH_0821.
- H2O + 4 Porphobilinogen → 4 NH3 + Hydroxymethylbilane in the cytosol. (4-[2-carboxyethyl]-3-[carboxymethyl]pyrrol-2-yl)methyltransferase (hydrolysing) (EC 2.5.1.61, 4.3.1.8), encoded by ech:ECH_0701.
- Hydroxymethylbilane ⇌ UroporphyrinogenIII + H2O in the cytosol. Hydroxymethylbilane hydro-lyase(cyclizing) (EC 4.2.1.75), encoded by ech:ECH_0480.
- 4 H+ + UroporphyrinogenIII → CoproporphyrinogenIII + 4 CO2 in the cytosol. Uroporphyrinogen Iii Decarboxylase (EC 4.1.1.37), encoded by echa:ECHHL_0001.
- O2 + 2 H+ + CoproporphyrinogenIII → ProtoporphyrinogenIX + 2 H2O + 2 CO2 in the cytosol. Coproporphyrinogen Iii Oxidase (EC 1.3.3.3), encoded by echa:ECHHL_0517 or ech:ECH_0591.
- Mg + H2O + ATP + Protoporphyrin ⇌ Mg-protoporphyrin IX + ADP + Phosphate + 3 H+ in the cytosol. Magnesium-protoporphyrin IX chelatase (EC 6.6.1.1), encoded by pfg:AB870_05610.
- O2 + 4 H+ + 4 Fe2+ ⇌ 4 fe3 + 2 H2O in the cytosol. Ferroxidase, Iron Ii:Oxygen Oxidoreductase (EC 1.16.3.1), encoded by echa:ECHHL_0261.
- alpha-Ribazole 5'-phosphate + H2O → alpha-Ribazole + Phosphate in the cytosol. alpha-ribazole 5-phosphate phosphatase (EC 3.1.3.73), encoded by kre:GWK63_00375.
- Co2+ + Sirohydrochlorin ⇌ Cobalt-precorrin 2 + 2 H+ in the cytosol. Anaerobic Cobalt Chelatase (EC 4.99.1.3), encoded by kal:KALB_1452.
- NADPH + H+ + Divinylprotochlorophyllide → NADP + Divinyl chlorophyllide a in the cytosol. RXN-5285 (EC 1.3.1.33), no gene assigned.

Genes: ech:ECH_0480, echa:ECHHL_0001, echa:ECHHL_0517, ech:ECH_0591, ech:ECH_0395, snr:SNOUR_37845, pfg:AB870_05610, ech:ECH_0821, echa:ECHHL_0261, kre:GWK63_00375, ech:ECH_0701, kal:KALB_1452, ech:ECH_1004

Subsystem: Porphyrin and chlorophyll metabolism